Fatty acid synthesis in Methanobrevibacter smithii ATCC 35061
Subsystem of Methanobrevibacter smithii ATCC 35061 (vivarium-collective/Rebekahs_Rotation_Project), a genome-scale metabolic model of Methanobrevibacter smithii ATCC 35061. It holds 46 reactions and 5 genes.

1. 3-oxoacyl-[acyl-carrier-protein] reductase (n-C10:0) (3OAR100), EC 1.1.1.100
   3-Oxodecanoyl-[acyl-carrier protein] + H+ + NADPH ⇌ (R)-3-Hydroxydecanoyl-[acyl-carrier protein] + NADP+  (cytoplasm)
   Genes: peg.22 or peg.1720

2. 10-methyl-3-oxo-undecanoyl-ACPNADP+ oxidoreductase (3OAR10M11), EC 1.1.1.100
   10-methyl-3-oxo-undecanoyl-ACP + H+ + NADPH ⇌ 10-methyl-3-hydroxy-undecanoyl-ACP + NADP+  (cytoplasm)
   Genes: peg.22 or peg.1720

3. 10-methyl-3-oxo-dodecanoyl-ACPNADP+ oxidoreductase (3OAR10M12), EC 1.1.1.100
   10-methyl-3-oxo-dodecanoyl-ACP + H+ + NADPH ⇌ 10-methyl-3-hydroxy-dodecanoyl-ACP + NADP+  (cytoplasm)
   Genes: peg.22 or peg.1720

4. 11-methyl-3-oxo-dodecanoyl-ACPNADP+ oxidoreductase (3OAR11M12), EC 1.1.1.100
   11-methyl-3-oxo-dodecanoyl-ACP + H+ + NADPH ⇌ 11-methyl-3-hydroxy-dodecanoyl-ACP + NADP+  (cytoplasm)
   Genes: peg.22 or peg.1720

5. 3-oxoacyl-[acyl-carrier-protein] reductase (n-C12:0) (3OAR120), EC 1.1.1.100
   3-Oxododecanoyl-[acyl-carrier protein] + H+ + NADPH ⇌ (R)-3-Hydroxydodecanoyl-[acyl-carrier protein] + NADP+  (cytoplasm)
   Genes: peg.22 or peg.1720

6. 12-methyl-3-oxo-tridecanoyl-ACPNADP+ oxidoreductase (3OAR12M13), EC 1.1.1.100
   12-methyl-3-oxo-tridecanoyl-ACP + H+ + NADPH ⇌ 12-methyl-3-hydroxy-tridecanoyl-ACP + NADP+  (cytoplasm)
   Genes: peg.22 or peg.1720

7. 12-methyl-3-oxo-tetra-decanoyl-ACPNADP+ oxidoreductase (3OAR12M14), EC 1.1.1.100
   12-methyl-3-oxo-tetra-decanoyl-ACP + H+ + NADPH ⇌ 12-methyl-3-hydroxy-tetra-decanoyl-ACP + NADP+  (cytoplasm)
   Genes: peg.22 or peg.1720

8. 13-methyl-3-oxo-tetra-decanoyl-ACPNADP+ oxidoreductase (3OAR13M14), EC 1.1.1.100
   13-methyl-3-oxo-tetra-decanoyl-ACP + H+ + NADPH ⇌ 13-methyl-3-hydroxy-tetra-decanoyl-ACP + NADP+  (cytoplasm)
   Genes: peg.22 or peg.1720

9. 3-oxoacyl-[acyl-carrier-protein] reductase (n-C14:0) (3OAR140), EC 1.1.1.100
   3-Oxotetradecanoyl-[acyl-carrier protein] + H+ + NADPH ⇌ (R)-3-Hydroxytetradecanoyl-[acyl-carrier protein] + NADP+  (cytoplasm)
   Genes: peg.22 or peg.1720

10. 14-methyl-3-oxo-pentadecanoyl-ACPNADP+ oxidoreductase (3OAR14M15), EC 1.1.1.100
   14-methyl-3-oxo-pentadecanoyl-ACP + H+ + NADPH ⇌ 14-methyl-3-hydroxy-pentadecanoyl-ACP + NADP+  (cytoplasm)
   Genes: peg.22 or peg.1720

11. 14-methyl-3-oxo-hexa-decanoyl-ACPNADP+ oxidoreductase (3OAR14M16), EC 1.1.1.100
   14-methyl-3-oxo-hexa-decanoyl-ACP + H+ + NADPH ⇌ 14-methyl-3-hydroxy-hexa-decanoyl-ACP + NADP+  (cytoplasm)
   Genes: peg.22 or peg.1720

12. 15-methyl-3-oxo-hexa-decanoyl-ACPNADP+ oxidoreductase (3OAR15M16), EC 1.1.1.100
   15-methyl-3-oxo-hexa-decanoyl-ACP + H+ + NADPH ⇌ 15-methyl-3-hydroxy-hexa-decanoyl-ACP + NADP+  (cytoplasm)
   Genes: peg.22 or peg.1720

13. 3-oxoacyl-[acyl-carrier-protein] reductase (n-C16:0) (3OAR160), EC 1.1.1.100
   3-Oxohexadecanoyl-[acyl-carrier protein] + H+ + NADPH ⇌ R-3-hydroxypalmitoyl-[acyl-carrier protein] + NADP+  (cytoplasm)
   Genes: peg.22 or peg.1720

14. 3-oxoacyl-[acyl-carrier-protein] reductase (n-C18:0) (3OAR180), EC 1.1.1.100
   3-Oxooctadecanoyl-[acyl-carrier protein] + H+ + NADPH ⇌ (R)-3-Hydroxyoctadecanoyl-[acyl-carrier protein] + NADP+  (cytoplasm)
   Genes: peg.22 or peg.1720

15. 3-oxoacyl-[acyl-carrier-protein] reductase (n-C4:0) (3OAR40), EC 1.1.1.100
   Acetoacetyl-ACP + H+ + NADPH ⇌ (3R)-3-Hydroxyacyl-[acyl-carrier protein] + NADP+  (cytoplasm)
   Genes: peg.22 or peg.1720

16. 4-methyl-3-oxo-pentanoyl-ACPNADP+ oxidoreductase (3OAR4M5), EC 1.1.1.100
   4-methyl-3-oxo-pentanoyl-ACP + H+ + NADPH ⇌ 4-methyl-3-hydroxy-pentanoyl-ACP + NADP+  (cytoplasm)
   Genes: peg.22 or peg.1720

17. 4-methyl-3-oxo-hexanoyl-ACPNADP+ oxidoreductase (3OAR4M6), EC 1.1.1.100
   4-methyl-3-oxo-hexanoyl-ACP + H+ + NADPH ⇌ 4-methyl-3-hydroxy-hexanoyl-ACP + NADP+  (cytoplasm)
   Genes: peg.22 or peg.1720

18. 5-methyl-3-oxo-hexanoyl-ACPNADP+ oxidoreductase (3OAR5M6), EC 1.1.1.100
   5-methyl-3-oxo-hexanoyl-ACP + H+ + NADPH ⇌ 5-methyl-3-hydroxy-hexanoyl-ACP + NADP+  (cytoplasm)
   Genes: peg.22 or peg.1720

19. 3-oxoacyl-[acyl-carrier-protein] reductase (n-C6:0) (3OAR60), EC 1.1.1.100
   3-Oxohexanoyl-[acyl-carrier protein] + H+ + NADPH ⇌ (R)-3-Hydroxyhexanoyl-[acyl-carrier protein] + NADP+  (cytoplasm)
   Genes: peg.22 or peg.1720

20. 6-methyl-3-oxo-heptanoyl-ACPNADP+ oxidoreductase (3OAR6M7), EC 1.1.1.100
   6-methyl-3-oxo-heptanoyl-ACP + H+ + NADPH ⇌ 6-methyl-3-hydroxy-heptanoyl-ACP + NADP+  (cytoplasm)
   Genes: peg.22 or peg.1720

21. 6-methyl-3-oxo-octanoyl-ACPNADP+ oxidoreductase (3OAR6M8), EC 1.1.1.100
   6-methyl-3-oxo-octanoyl-ACP + H+ + NADPH ⇌ 6-methyl-3-hydroxy-octanoyl-ACP + NADP+  (cytoplasm)
   Genes: peg.22 or peg.1720

22. 7-methyl-3-oxo-octanoyl-ACPNADP+ oxidoreductase (3OAR7M8), EC 1.1.1.100
   7-methyl-3-oxo-octanoyl-ACP + H+ + NADPH ⇌ 7-methyl-3-hydroxy-octanoyl-ACP + NADP+  (cytoplasm)
   Genes: peg.22 or peg.1720

23. 3-oxoacyl-[acyl-carrier-protein] reductase (n-C8:0) (3OAR80), EC 1.1.1.100
   3-Oxooctanoyl-[acyl-carrier protein] + H+ + NADPH ⇌ (R)-3-Hydroxyoctanoyl-[acyl-carrier protein] + NADP+  (cytoplasm)
   Genes: peg.22 or peg.1720

24. 8-methyl-3-oxo-decanoyl-ACPNADP+ oxidoreductase (3OAR8M10), EC 1.1.1.100
   8-methyl-3-oxo-decanoyl-ACP + H+ + NADPH ⇌ 8-methyl-3-hydroxy-decanoyl-ACP + NADP+  (cytoplasm)
   Genes: peg.22 or peg.1720

25. 8-methyl-3-oxo-nonanoyl-ACPNADP+ oxidoreductase (3OAR8M9), EC 1.1.1.100
   8-methyl-3-oxo-nonanoyl-ACP + H+ + NADPH ⇌ 8-methyl-3-hydroxy-nonanoyl-ACP + NADP+  (cytoplasm)
   Genes: peg.22 or peg.1720

26. 9-methyl-3-oxo-decanoyl-ACPNADP+ oxidoreductase (3OAR9M10), EC 1.1.1.100
   9-methyl-3-oxo-decanoyl-ACP + H+ + NADPH ⇌ 9-methyl-3-hydroxy-decanoyl-ACP + NADP+  (cytoplasm)
   Genes: peg.22 or peg.1720

27. fatty-acid--CoA ligase (tetradecanoate) (FACOAL140)
   ATP + CoA + tetradecanoate (n-C14:0) ⇌ AMP + Diphosphate + Tetradecanoyl-CoA (n-C14:0CoA)  (cytoplasm)
   Genes: peg.375 or peg.26

28. fatty-acid--CoA ligase (hexadecanoate) (FACOAL160), EC 6.2.1.3
   ATP + CoA + Hexadecanoate (n-C16:0) ⇌ AMP + Palmitoyl-CoA (n-C16:0CoA) + Diphosphate  (cytoplasm)
   Genes: peg.375 or peg.26

29. Fatty-Acid- Coenzyme A Ligase (Hexadecenoate) (FACOAL161)
   ATP + CoA + Hexadecenoate (n-C16:1) ⇌ AMP + Hexadecenoyl-CoA (n-C16:1CoA) + Diphosphate  (cytoplasm)
   Genes: peg.375 or peg.26

30. fatty-acid--CoA ligase (octadecanoate) (FACOAL180), EC 6.2.1.3
   ATP + CoA + octadecanoate (n-C18:0) ⇌ AMP + Diphosphate + Stearoyl-CoA (n-C18:0CoA)  (cytoplasm)
   Genes: peg.375 or peg.26

31. fatty-acid--CoA ligase (octadecenoate) (FACOAL181)
   ATP + CoA + octadecenoate (n-C18:1) ⇌ AMP + Octadecenoyl-CoA (n-C18:1CoA) + Diphosphate  (cytoplasm)
   Genes: peg.375 or peg.26

32. fatty-acid--CoA ligase (ANTEISO15) (FACOALAI15), EC 6.2.1.3
   ATP + CoA + Fatty acid (Anteiso-C15:0) ⇌ fa4coa,Anteiso-C15:0 CoA Anteisopentadecanoyl-CoA + AMP + Diphosphate  (cytoplasm)
   Genes: peg.375 or peg.26

33. fatty-acid--CoA ligase (ANTEISO17) (FACOALAI17), EC 6.2.1.3
   ATP + CoA + Fatty acid (Anteiso-C17:0) ⇌ fa12coa,Anteiso-C17:0 CoA Anteisoheptadecanoyl-CoA + AMP + Diphosphate  (cytoplasm)
   Genes: peg.375 or peg.26

34. fatty-acid--CoA ligase (ISO14) (FACOALI14), EC 6.2.1.3
   ATP + CoA + Fatty acid (Iso-C14:0) ⇌ AMP + fa1coa,Iso-C14:0 CoA Isotetradecanoyl-CoA + Diphosphate  (cytoplasm)
   Genes: peg.375 or peg.26

35. fatty-acid--CoA ligase (ISO15) (FACOALI15), EC 6.2.1.3
   ATP + CoA + Fatty acid (Iso-C15:0) ⇌ AMP + fa3coa,Iso-C15:0 CoA Isopentadecanoyl-CoA + Diphosphate  (cytoplasm)
   Genes: peg.375 or peg.26

36. fatty-acid--CoA ligase (ISO16) (FACOALI16), EC 6.2.1.3
   ATP + CoA + Fatty acid (iso-C16:0) ⇌ AMP + fa6coa,Iso-C16:0 CoA Isohexadecanoyl-CoA + Diphosphate  (cytoplasm)
   Genes: peg.375 or peg.26

37. fatty-acid--CoA ligase (ISO17) (FACOALI17), EC 6.2.1.3
   ATP + CoA + Fatty acid (Iso-C17:0) ⇌ AMP + fa11coa, Iso-C17:0 CoA Isoheptadecanoyl-CoA + Diphosphate  (cytoplasm)
   Genes: peg.375 or peg.26

38. 3-hydroxyacyl-CoA dehydrogenase (acetoacetyl-CoA) (HACD1), EC 1.1.1.35
   Acetoacetyl-CoA + H+ + NADH ⇌ (S)-3-hydroxybutanoyl-CoA(4-) + NAD+  (cytoplasm)
   Genes: peg.962

39. 3-hydroxyacyl-CoA dehydrogenase (3-oxohexanoyl-CoA) (HACD2), EC 1.1.1.35
   3-Oxohexanoyl-CoA + H+ + NADH ⇌ (S)-3-Hydroxyhexanoyl-CoA + NAD+  (cytoplasm)
   Genes: peg.962

40. 3-hydroxyacyl-CoA dehydrogenase (3-oxooctanoyl-CoA) (HACD3), EC 1.1.1.35
   3-Oxooctanoyl-CoA + H+ + NADH ⇌ (S)-3-Hydroxyoctanoyl-CoA + NAD+  (cytoplasm)
   Genes: peg.962

41. 3-hydroxyacyl-CoA dehydrogenase (3-oxodecanoyl-CoA) (HACD4), EC 1.1.1.35
   3-Oxodecanoyl-CoA + H+ + NADH ⇌ (S)-3-Hydroxydecanoyl-CoA + NAD+  (cytoplasm)
   Genes: peg.962

42. 3-hydroxyacyl-CoA dehydrogenase (3-oxododecanoyl-CoA) (HACD5), EC 1.1.1.35
   3-Oxododecanoyl-CoA + H+ + NADH ⇌ (S)-3-Hydroxydodecanoyl-CoA + NAD+  (cytoplasm)
   Genes: peg.962

43. 3-hydroxyacyl-CoA dehydrogenase (3-oxotetradecanoyl-CoA) (HACD6), EC 1.1.1.35
   3-Oxotetradecanoyl-CoA + H+ + NADH ⇌ (S)-3-Hydroxytetradecanoyl-CoA + NAD+  (cytoplasm)
   Genes: peg.962

44. 3-hydroxyacyl-CoA dehydrogenase (3-oxohexadecanoyl-CoA) (HACD7), EC 1.1.1.35
   3-oxopalmitoyl-CoA(4-) + H+ + NADH ⇌ (S)-3-Hydroxyhexadecanoyl-CoA + NAD+  (cytoplasm)
   Genes: peg.962

45. 3-hydroxyacyl-CoA dehydrogenase (2-Methylacetoacetyl-CoA) (HACD9), EC 1.1.1.35
   (2S,3S)-3-hydroxy-2-methylbutanoyl-CoA(4-) + NAD+ ⇌ 2-methylacetoacetyl-CoA(4-) + H+ + NADH  (cytoplasm)
   Genes: peg.962

46. 3-hydroxyadipyl-CoA dehydrogenase (NADH) (HADPCOADH3), EC 1.1.1.35
   (3S)-3-Hydroxyadipyl-CoA + NAD+ → H+ + NADH + 3-Oxoadipyl-CoA  (cytoplasm)
   Genes: peg.962